A KEGG organism pathway
Organism: Klebsiella variicola KP5-1 (Prokaryotes > Bacteria > Enterobacteria > Klebsiella)
Genes are placed on KEGG's reference pathway by orthology. The organism may not use every step.

[Reaction sequence 1]
1. Phosphoenolpyruvate + CO2 => Oxaloacetate. Orthophosphate + Oxaloacetate <=> H2O + Phosphoenolpyruvate + CO2 (R00345, EC 4.1.1.31). Catalysed by phosphoenolpyruvate carboxylase: A593_11345.
2. Oxaloacetate => (S)-Malate. (S)-Malate + NAD+ <=> Oxaloacetate + NADH + H+ (R00342, EC 1.1.1.37). Catalysed by malate dehydrogenase: A593_08410.

[Reaction sequence 2 (genes listed for only part of it)]
1. CO2 + D-Ribulose 1,5-bisphosphate => 3-Phospho-D-glycerate. Reaction R00024. No gene is listed for this step.
2. 3-Phospho-D-glycerate => 3-Phospho-D-glyceroyl phosphate. ATP + 3-Phospho-D-glycerate <=> ADP + 3-Phospho-D-glyceroyl phosphate (R01512, EC 2.7.2.3). Catalysed by phosphoglycerate kinase: A593_06945.
3. 3-Phospho-D-glyceroyl phosphate => D-Glyceraldehyde 3-phosphate. D-Glyceraldehyde 3-phosphate + Orthophosphate + NAD+ <=> 3-Phospho-D-glyceroyl phosphate + NADH + H+ (R01061, EC 1.2.1.12). Catalysed by glyceraldehyde 3-phosphate dehydrogenase (phosphorylating): A593_23290, A593_22060, A593_20710.
4. D-Glyceraldehyde 3-phosphate <=> Glycerone phosphate (R01015, EC 5.3.1.1). Catalysed by triosephosphate isomerase (TIM): A593_10250.
5. D-Glyceraldehyde 3-phosphate + Glycerone phosphate => D-Fructose 1,6-bisphosphate. D-Fructose 1,6-bisphosphate <=> Glycerone phosphate + D-Glyceraldehyde 3-phosphate (R01068, EC 4.1.2.13). Catalysed by fructose-bisphosphate aldolase, class II: A593_06940, A593_16125; fructose-bisphosphate aldolase, class I: A593_02535.
6. D-Fructose 1,6-bisphosphate => D-Fructose 6-phosphate. D-Fructose 1,6-bisphosphate + H2O <=> D-Fructose 6-phosphate + Orthophosphate (R00762, EC 3.1.3.11). Catalysed by fructose-1,6-bisphosphatase II: A593_10230; fructose-1,6-bisphosphatase I: A593_13205.
7. D-Fructose 6-phosphate + D-Glyceraldehyde 3-phosphate <=> D-Erythrose 4-phosphate + D-Xylulose 5-phosphate (R01067, EC 2.2.1.1). Catalysed by transketolase: A593_04255, A593_18625, A593_18630, A593_06955, A593_17450, A593_17455.
8. D-Erythrose 4-phosphate + Glycerone phosphate => Sedoheptulose 1,7-bisphosphate. Sedoheptulose 1,7-bisphosphate <=> Glycerone phosphate + D-Erythrose 4-phosphate (R01829, EC 4.1.2.13). Catalysed by fructose-bisphosphate aldolase, class II: A593_06940, A593_16125; fructose-bisphosphate aldolase, class I: A593_02535.
9. From the product of step 7: D-Erythrose 4-phosphate + D-Fructose 6-phosphate => Sedoheptulose 7-phosphate + D-Glyceraldehyde 3-phosphate. Sedoheptulose 7-phosphate + D-Glyceraldehyde 3-phosphate <=> D-Erythrose 4-phosphate + D-Fructose 6-phosphate (R08575, EC 2.2.1.2). Catalysed by transaldolase: A593_04250, A593_14390.
10. From the product of step 8: Sedoheptulose 1,7-bisphosphate => Sedoheptulose 7-phosphate. Reaction R01845. No gene is listed for this step.
11. Sedoheptulose 7-phosphate + D-Glyceraldehyde 3-phosphate <=> D-Ribose 5-phosphate + D-Xylulose 5-phosphate (R01641, EC 2.2.1.1). Catalysed by transketolase: A593_04255, A593_18625, A593_18630, A593_06955, A593_17450, A593_17455.
12. D-Ribose 5-phosphate <=> D-Ribulose 5-phosphate (R01056, EC 5.3.1.6). Catalysed by ribose 5-phosphate isomerase A: A593_06915.
13. From the product of step 11: D-Xylulose 5-phosphate => D-Ribulose 5-phosphate. D-Ribulose 5-phosphate <=> D-Xylulose 5-phosphate (R01529, EC 5.1.3.1). Catalysed by ribulose-phosphate 3-epimerase: A593_08980.
14. D-Ribulose 5-phosphate => D-Ribulose 1,5-bisphosphate. ATP + D-Ribulose 5-phosphate <=> ADP + D-Ribulose 1,5-bisphosphate (R01523, EC 2.7.1.19). Catalysed by phosphoribulokinase: A593_08900.

[Further reactions]
* Oxaloacetate => Phosphoenolpyruvate. ATP + Oxaloacetate <=> ADP + Phosphoenolpyruvate + CO2 (R00341, EC 4.1.1.49). Catalysed by phosphoenolpyruvate carboxykinase (ATP): A593_09060, A593_00965.
* (S)-Malate <=> Pyruvate + CO2. (S)-Malate + NADP+ <=> Pyruvate + CO2 + NADPH + H+ (R00216, EC 1.1.1.40). Catalysed by malate dehydrogenase (oxaloacetate-decarboxylating)(NADP+): A593_04245.

The pathway described above: Carbon fixation in photosynthetic organisms - Klebsiella variicola KP5-1
KEGG pathway kpk00710
Class: Metabolism > Energy metabolism

[Modules complete in this genome]
* CAM (Crassulacean acid metabolism), dark (M00168)
